Ubiquinone and other terpenoid-quinone biosynthesis in an organism or community that the file does not name
Subsystem of marinum_protein (tomstoten/bionetwork_project), a genome-scale metabolic model of an organism or community that the file does not name. It holds 4 reactions and 4 genes.
The model file names no subsystems; reactions are grouped by the subsystem or pathway that their identifiers have in BiGG, VMH, KEGG or MetaCyc, so a group may be only a fragment of its pathway.
Gene identifiers with a prefix, such as bsan:CHH28_17475, appear to be sequence matches in KEGG and can belong to other species.

1. Nadh:Menaquinone Oxidoreductase (rxn11156_c), EC 1.6.5.2
   mql7 + NADH + H+ <=> Menaquinol + NAD  (cytosol)
   Genes: bsan:CHH28_17475

2. Nadh:Phylloquinone Oxidoreductase (rxn11994_c), EC 1.6.5.2
   Vitamin K1 + AH2 <=> Phytonadiol + A  (cytosol)
   Genes: bsan:CHH28_17475

3. Tyrosine Transaminase (rxn37937_c), EC 2.6.1.1, 2.6.1.5, 2.6.1.57
   2-Oxoglutarate + L-Tyrosine <=> p-hydroxyphenylpyruvate + L-Glutamate  (cytosol)
   Genes: gtn:GTNG_2132 or mdv:C5Q96_00430

4. 5-Enolpyruvoyl-6-Hydroxy-2-Succinylcyclohex-3-Ene-1-Carboxylate Pyruvate-Lyase [(1R,6R)-6-Hydroxy-2-Succinylcyclohexa-2,4-Diene-1-Carboxylate-Forming] (rxn25492_c), EC 4.2.99.20
   2-Succinyl-5-enolpyruvyl-6-hydroxy-3-cyclohexene-1-carboxylate => SHCHC + Pyruvate  (cytosol)
   Genes: rst:ATY39_09565

Genes: bsan:CHH28_17475, gtn:GTNG_2132, mdv:C5Q96_00430, rst:ATY39_09565